Methylocystis_parvus (xinlia/BuildGEM): Butanoate metabolism
Organism: Methylocystis parvus
3 reactions and 4 genes.
The model file names no subsystems; reactions are grouped by the subsystem or pathway that their identifiers have in BiGG, VMH, KEGG or MetaCyc, so a group may be only a fragment of its pathway.

1. Acetoin racemase (rxn02115_c0), EC 5.1.2.4
   ACTN <-> (S)-Acetoin  (cytosol_0)
   Genes: 6666666.378008.peg.4537

2. Acetoacetate:CoA ligase (AMP-forming) (rxn00988_c0), EC 6.2.1.16
   ATP + CoA + Acetoacetate -> PPi + AMP + H+ + Acetoacetyl-CoA  (cytosol_0)
   Genes: 6666666.378008.peg.1615 or 6666666.378008.peg.3375 or 6666666.378008.peg.1620

3. Butanoyl-CoA:acetate CoA-transferase (rxn00875_c0), EC 2.8.3.8
   Acetyl-CoA + Butyrate -> Acetate + Butyryl-CoA  (cytosol_0)

Genes: 6666666.378008.peg.4537, 6666666.378008.peg.1615, 6666666.378008.peg.3375, 6666666.378008.peg.1620